Pantothenate and CoA biosynthesis in an organism or community that the file does not name
Subsystem of model_spneumoniaeR6 (BioSystemsUM/biomeneco), a genome-scale metabolic model of an organism or community that the file does not name. It holds 8 reactions and 7 genes.

- ATP + Pantothenate => D-4'-Phosphopantothenate + ADP in the inlasmic. ATP+Pantothenate=>ADP+D-4'-Phosphopantothenate (EC 2.7.1.33), encoded by coaA [spr0741].
- ATP + D-4'-Phosphopantothenate + L-Cysteine => AMP + (R)-4'-Phosphopantothenoyl-L-cysteine + Diphosphate in the inlasmic. ATP+D-4'-Phosphopantothenate+L-Cysteine=>AMP+Diphosphate+(R)-4'-Phosphopantothenoyl-L-cysteine (EC 6.3.2.5), encoded by dfp-C-terminus [spr1110].
- (R)-4'-Phosphopantothenoyl-L-cysteine => Pantetheine 4'-phosphate + CO2 in the inlasmic. (R)-4'-Phosphopantothenoyl-L-cysteine=>Pantetheine4'-phosphate+CO2 (EC 4.1.1.36), encoded by dfp-C-terminus [spr1110] and dfp-N-terminus [spr1111].
- Pantetheine 4'-phosphate + ATP <=> Dephospho-CoA + Diphosphate in the inlasmic. ATP+Pantetheine4'-phosphate<=>Diphosphate+Dephospho-CoA (EC 2.7.7.3), encoded by coaD [spr1783].
- Dephospho-CoA + ATP => CoA + ADP in the inlasmic. ATP+Dephospho-CoA=>ADP+CoA (EC 2.7.1.24), encoded by coaE [spr0873].
- D-4'-Phosphopantothenate + CTP + L-Cysteine => CMP + (R)-4'-Phosphopantothenoyl-L-cysteine + Diphosphate in the inlasmic. CTP+D-4'-Phosphopantothenate+L-Cysteine=>CMP+Diphosphate+(R)-4'-Phosphopantothenoyl-L-cysteine (EC 6.3.2.5), encoded by dfp-C-terminus [spr1110].
- 3-Methyl-2-oxobutanoic acid + L-Glutamate => L-Valine + 2-Oxoglutarate in the inlasmic. 3-Methyl-2-oxobutanoicacid+L-Glutamate=>L-Valine+2-Oxoglutarate (EC 2.6.1.42, 2.6.1.6), encoded by ilvE [spr0758].
- CoA + Apo-[acyl-carrier-protein] => Acyl-carrier protein + Adenosine 3',5'-bisphosphate in the inlasmic. Apo-[acyl-carrier-protein]+CoA=>Adenosine3,5-bisphosphate+Acyl-carrierprotein (EC 2.7.8.7), encoded by acpS [spr1541].

Genes: coaA, coaE, coaD, dfp-C-terminus, dfp-N-terminus, ilvE, acpS